AGORA 1.03 Streptococcus dysgalactiae subsp. dysgalactiae ATCC 27957: Vitamin B12 metabolism
Organism: Streptococcus dysgalactiae subsp. dysgalactiae ATCC 27957
7 reactions and 2 genes.

reaction | equation | compartment | EC | gene rule | PMID
Cobinamide adenyltransferase | ATP + Cobinamide + H+ <-> Adenosyl cobinamide + triphosphate(5-) | cytosol | 2.5.1.17 | unknown gene | -
Adenosyl cobinamide kinase | Adenosyl cobinamide + ATP -> Adenosyl cobinamide phosphate + ADP + H+ | cytosol | 2.7.1.156 | unknown gene | -
Adenosyl cobinamide phosphate guanyltransferase | Adenosyl cobinamide phosphate + GTP + H+ -> Adenosine-GDP-cobinamide + Diphosphate | cytosol | 2.7.7.62 | unknown gene | -
Adenosylcobalamin 5-phosphate synthase | Adenosine-GDP-cobinamide + N1-(alpha-D-ribosyl)-5,6-dimethylbenzimidazole -> Adenosylcobalamin + GMP + H+ | cytosol | 2.7.8.26 | unknown gene | -
precorrin-8X methylmutase | cobalt-precorrin 8 <-> Cobyrinate | cytosol | 5.4.99.60 | g.2862.peg.604 or g.2862.peg.585 | -
precorrin-8X methylmutase | H+ + Precorrin 8 -> Hydrogenobyrinate | cytosol | 5.4.99.61 | g.2862.peg.585 or g.2862.peg.604 | -
alpha-ribazole 5-phosphate phosphatase | N1-(5-Phospho-alpha-D-ribosyl)-5,6-dimethylbenzimidazole + H2O -> phosphate + N1-(alpha-D-ribosyl)-5,6-dimethylbenzimidazole | cytosol | 3.1.3.73 | unknown gene | -